Porphyrin and chlorophyll metabolism in Halobacteroides halobius (strain ATCC 35273 / DSM 5150 / MD-1)
Subsystem of Path2Models BMID000000142070, a genome-scale metabolic model of Halobacteroides halobius (strain ATCC 35273 / DSM 5150 / MD-1). It holds 26 reactions and 19 genes.
The model assigns no subsystems; reactions are grouped by the KEGG pathway of their KEGG reaction, so a group may be only a fragment of its pathway. Arrows are two-way because the pipeline did not curate directions.

reaction | equation | compartment | EC | gene rule | PMID
MNXR2980_i: porphobilinogen:(4-[2-carboxyethyl]-3-[carboxymethyl]pyrrol-2-yl)methyltransferase (hydrolysing) | H2O + 4 porphobilinogen(1-) <-> 4 NH4(+) + preuroporphyrinogen(8-) | intracellular | 2.5.1.61, 4.2.1.24, 4.3.1.8 | Halha_1256 | -
MNXR5287_i: Hydroxymethylbilane hydro-lyase(cyclizing) | H2O + uroporphyrinogen III(8-) <-> preuroporphyrinogen(8-) | intracellular | 4.2.1.75 | Halha_1257 | -
MNXR4380_i: 5-aminolevulinate hydro-lyase (adding 5-aminolevulinate and cyclizing; porphobilinogen-forming) | H(+) + 2 H2O + porphobilinogen(1-) <-> 2 5-aminolevulinate | intracellular | 4.2.1.24 | Halha_1258 | -
MNXR2422_i: (S)-4-Amino-5-oxopentanoate 4,5-aminomutase | 5-aminolevulinate <-> (S)-4-amino-5-oxopentanoic acid zwitterion | intracellular | 5.4.3.8 | Halha_1259 | -
MNXR48203_i: L-glutamate-semialdehyde: NADP+ oxidoreductase(L-glutamyl-tRNA(Glu)-forming) | H(+) + NADPH + L-glutamyl-tRNA(Glu) <-> (S)-4-amino-5-oxopentanoic acid zwitterion + NADP(+) + tRNA(Glu) | intracellular | 1.2.1.70 | Halha_1254 | -
MNXR48752_i: L-glutamate:tRNA(Glu) ligase (AMP-forming) | ATP + L-glutamate + tRNA(Glu) <-> diphosphate(3-) + AMP + L-glutamyl-tRNA(Glu) | intracellular | 6.1.1.17, 6.1.1.24 | Halha_0162 | -
MNXR356_i: R05222 | H(+) + GTP + adenosylcobinamide phosphate(1-) <-> diphosphate(3-) + adenosylcobinamide-GDP | intracellular | 2.7.7.62 | Halha_1707 | -
MNXR496_i: R05223 | H(+) + GMP(3-) + adenosylcobalamin <-> adenosylcobinamide-GDP + alpha-ribazole | intracellular | 2.7.8.26 | Halha_1701 | -
MNXR55914_i: S-Adenosyl-L-methionine:uroporphyrin-III C-methyltransferase | H(+) + 2 H(+) + siroheme <-> Fe(2+) + sirohydrochlorin | intracellular | 4.99.1.4 | Halha_1255 | -
MNXR32398_i: S-Adenosyl-L-methionine:uroporphyrin-III C-methyltransferase | H(+) + NADH(2-) + sirohydrochlorin <-> NAD(+) + dihydrosirohydrochlorin | intracellular | 1.3.1.76, 2.1.1.107 | Halha_1255 | -
MNXR32574_i: S-adenosyl-L-methionine:uroporphyrin-III C-methyltransferase | H(+) + 2 S-adenosyl-L-homocysteine + dihydrosirohydrochlorin <-> 2 S-adenosyl-L-methionine + uroporphyrinogen III(8-) | intracellular | 2.1.1.107 | Halha_1257 | -
MNXR1273_i: coproporphyrinogen-III:S-adenosyl-L-methionine oxidoreductase(decarboxylating) | 2 CO(2) + 2 5'-deoxyadenosine + protoporphyrinogen(2-) + 2 L-methionine zwitterion <-> 2 S-adenosyl-L-methionine + coproporphyrinogen III(4-) | intracellular | 1.3.99.22 | Halha_1844 or Halha_1901 | -
MNXR1272_i: Coproporphyrinogen:oxygen oxidoreductase(decarboxylating) | 2 H(+) + dioxygen + coproporphyrinogen III(4-) <-> 2 CO(2) + 2 H2O + protoporphyrinogen(2-) | intracellular | 1.3.3.3 | Halha_1844 or Halha_1901 | -
MNXR5061_i: L-threonine-O-3-phosphate carboxy-lyase | H(+) + O-phosphonato-L-threonine(2-) <-> CO(2) + (R)-1-ammoniopropan-2-yl phosphate(1-) | intracellular | 4.1.1.81 | Halha_1697 | -
MNXR469_i: adenosylcobyric acid:(R)-1-aminopropan-2-yl phosphate ligase | H(+) + ADP + adenosylcobinamide phosphate(1-) + phosphate <-> (R)-1-ammoniopropan-2-yl phosphate(1-) + ATP + adenosylcobyrate | intracellular | 6.3.1.10 | Halha_1704 | -
MNXR36170_i: R05225 | 4 H(+) + 4 ADP + adenosylcobyrate + 4 L-glutamate + 4 phosphate <-> adenosylcob(III)yrinate a,c-diamide + 4 H2O + 4 ATP + 4 L-glutamine zwitterion | intracellular | 6.3.5.10 | Halha_1705 or Halha_1706 | -
MNXR55175_i: ATP:cob(I)yrinic acid-a,c-diamide Cobeta-adenosyltransferase | H(+) + ATP + Cob(I)yrinate a,c diamide <-> adenosylcob(III)yrinate a,c-diamide + triphosphate(4-) | intracellular | 2.5.1.17 | Halha_1702 | -
MNXR1053_i: ATP:cobinamide Cobeta-adenosyltransferase | H(+) + cob(I)inamide + ATP <-> triphosphate(4-) + adenosylcobinamide | intracellular | 2.5.1.17 | Halha_1702 | -
MNXR495_i: R05221 | H(+) + ADP + adenosylcobinamide phosphate(1-) <-> ATP + adenosylcobinamide | intracellular | 2.7.1.156 | Halha_1707 | -
MNXR60183_i: R06558 | H(+) + GTP + adenosylcobinamide <-> H(+) + GDP(2-) + adenosylcobinamide phosphate(1-) | intracellular | 2.7.1.156 | Halha_1707 | -
MNXR468_i: adenosylcobyric acid:(R)-1-aminopropan-2-ol ligase (ADP-forming) | H(+) + adenosylcobinamide + ADP + phosphate <-> (2R)-2-hydroxypropylammonium + ATP + adenosylcobyrate | intracellular | 6.3.1.10 | Halha_1704 | -
MNXR494_i: adenosylcobinamide amidohydrolase | H2O + adenosylcobinamide <-> (2R)-2-hydroxypropylammonium + adenosylcobyrate | intracellular | 3.5.1.90 | Halha_1704 | -
MNXR36169_i: R05224 | 2 H2O + 2 ATP + 2 L-glutamine zwitterion + hydrogenobyrinate <-> 2 H(+) + 2 ADP + 2 L-glutamate + 2 phosphate + hydrogenobyrinate a,c-diamide | intracellular | 6.3.5.9 | Halha_1703 | -
MNXR36227_i: cobyrinate:L-glutamine amido-ligase (ADP-forming) | 2 H(+) + 2 ADP + 2 L-glutamate + 2 phosphate + cob(II)yrinic acid a,c diamide(4-) <-> cob(II)yrinate(6-) + 2 H2O + 2 ATP + 2 L-glutamine zwitterion | intracellular | 6.3.5.11 | Halha_1703 | -
MNXR3837_i: Nicotinate-nucleotide:dimethylbenzimidazole phospho-D-ribosyltransferase | H(+) + alpha-ribazole 5'-phosphate(2-) + nicotinate <-> 5,6-dimethylbenzimidazole + nicotinate beta-D-ribonucleotide | intracellular | 2.4.2.21 | Halha_1709 | -
MNXR5062_i: ATP:L-threonine O-phosphotransferase | H(+) + O-phosphonato-L-threonine(2-) + ADP <-> L-threonine zwitterion + ATP | intracellular | 2.7.1.177 | Halha_1700 | -